Flavonoid, isoflavonoid, and polyphenol metabolism in Bacillus cereus AH1272
Subsystem of AGORA2 Bacillus cereus AH1272, a genome-scale metabolic model of Bacillus cereus AH1272, version 2.01. It holds 37 reactions and 26 genes.

1. S-Adenosyl-L-methionine:Anhalonidine O-methyltransferase
   Anhalonidine + S-Adenosyl-L-methionine ⇌ S-Adenosyl-L-homocysteine + Anhalonine + proton  (cytosol)
   Genes: BCERE0029_RS05535 or WP_000428762.1

2. S-adenosyl-L-methionine:aklanonate O-methyltransferase
   Aklanonic acid + S-Adenosyl-L-methionine ⇌ S-Adenosyl-L-homocysteine + Aklanonic acid methyl ester  (cytosol)
   Genes: BCERE0029_RS05535 or WP_000428762.1

3. S-Adenosyl-L-methionine:zymosterol C-methyltransferase
   S-Adenosyl-L-methionine + zymosterol ⇌ S-Adenosyl-L-homocysteine + Fecosterol + proton  (cytosol)
   Genes: WP_000679625.1 or BCERE0029_RS10635

4. S-Adenosyl-L-methionine: Cycloartenol Methyltransferase
   S-Adenosyl-L-methionine + Cycloartenol ⇌ 24-Methylenecycloartanol + S-Adenosyl-L-homocysteine + proton  (cytosol)
   Genes: WP_000679625.1 or BCERE0029_RS10635

5. S-Adenosyl-L-methionine:D-cathine N-methyltransferase
   S-Adenosyl-L-methionine + Cathine ⇌ S-Adenosyl-L-homocysteine + proton + (+)-Pseudoephedrine  (cytosol)
   Genes: WP_000428762.1 or BCERE0029_RS05535

6. S-adenosyl-L-methionine:4-demethylpremithramycinone O-methyltransferase
   4-Demethylpremithramycinone + S-Adenosyl-L-methionine ⇌ S-Adenosyl-L-homocysteine + proton + Premithramycinone  (cytosol)
   Genes: WP_000428762.1 or BCERE0029_RS05535

7. S-adenosyl-L-methionine:demethylspheroidene O-methyltransferase
   S-Adenosyl-L-methionine + Hydroxyspirilloxanthin ⇌ S-Adenosyl-L-homocysteine + proton + Spirilloxanthin  (cytosol)
   Genes: WP_000428762.1 or BCERE0029_RS05535

8. S-adenosyl-L-methionine:demethylspheroidene O-methyltransferase
   3,4-Dehydrorhodopin + S-Adenosyl-L-methionine ⇌ S-Adenosyl-L-homocysteine + Anhydrorhodovibrin + proton  (cytosol)
   Genes: BCERE0029_RS05535 or WP_000428762.1

9. S-adenosyl-L-methionine:demethylspheroidene O-methyltransferase
   S-Adenosyl-L-methionine + Demethylspheroidene ⇌ S-Adenosyl-L-homocysteine + proton + Spheroidene  (cytosol)
   Genes: WP_000428762.1 or BCERE0029_RS05535

10. S-adenosyl-L-methionine:demethylspheroidene O-methyltransferase
   3,4-Dihydrorhodovibrin + S-Adenosyl-L-methionine ⇌ S-Adenosyl-L-homocysteine + proton + 3,4,3,4-Tetrahydrospirilloxanthin  (cytosol)
   Genes: BCERE0029_RS05535 or WP_000428762.1

11. S-adenosyl-L-methionine:demethylspheroidene O-methyltransferase
   S-Adenosyl-L-methionine + Rhodopin ⇌ 3,4-Dihydroanhydrorhodovibrin + S-Adenosyl-L-homocysteine + proton  (cytosol)
   Genes: BCERE0029_RS05535 or WP_000428762.1

12. S-Adenosyl-L-methionine: Floramultine O-methyltransferase
   S-Adenosyl-L-methionine + Floramultine ⇌ S-Adenosyl-L-homocysteine + proton + Kreysigine  (cytosol)
   Genes: WP_000428762.1 or BCERE0029_RS05535

13. S-Adenosyl-L-methionine: 2-Hexaprenyl-6-methoxy-1,4-benzoquinone methyltransferase
   2-Hexaprenyl-6-methoxy-1,4-benzoquinone + S-Adenosyl-L-methionine ⇌ 2-Hexaprenyl-3-methyl-6-methoxy-1,4-benzoquinone + S-Adenosyl-L-homocysteine + proton  (cytosol)
   Genes: BCERE0029_RS05535 or WP_000428762.1

14. S-Adenosyl-L-methionine: 2-Hexaprenyl-6-hydroxyphenol methyltransferase
   2-Hexaprenyl-6-hydroxyphenol + S-Adenosyl-L-methionine ⇌ 2-Hexaprenyl-6-methoxyphenol + S-Adenosyl-L-homocysteine + proton  (cytosol)
   Genes: BCERE0029_RS05535 or WP_000428762.1

15. S-Adenosyl-L-methionine:Isoandrocymbine O-methyltransferase
   S-Adenosyl-L-methionine + Isoandrocymbine ⇌ S-Adenosyl-L-homocysteine + proton + O-Methylandrocymbine  (cytosol)
   Genes: WP_000428762.1 or BCERE0029_RS05535

16. S-adenosyl-L-methionine:juvenile hormone III acid O-methyltransferase
   S-Adenosyl-L-methionine + Juvenile hormone III acid ⇌ S-Adenosyl-L-homocysteine + Juvenile hormone III  (cytosol)
   Genes: WP_000428762.1 or BCERE0029_RS05535

17. S-adenosyl-L-methionine:2-methyl-6-phytyl-1,4-benzoquinol C3-methyltransferase
   2-Methyl-6-phytylquinol + S-Adenosyl-L-methionine ⇌ 2,3-Dimethyl-5-phytylquinol + S-Adenosyl-L-homocysteine + proton  (cytosol)
   Genes: BCERE0029_RS05535 or WP_000428762.1

18. S-adenosyl-L-methionine:16-methoxy-2,3-dihydro-3-hydroxytabersonine N-methyltransferase
   16-Methoxy-2,3-dihydro-3-hydroxytabersonine + S-Adenosyl-L-methionine ⇌ S-Adenosyl-L-homocysteine + Deacetoxyvindoline + proton  (cytosol)
   Genes: WP_000853120.1 or BCERE0029_RS07180

19. S-Adenosyl-L-methionine:norephedrine N-methyltransferase
   S-Adenosyl-L-methionine + Norephedrine ⇌ S-Adenosyl-L-homocysteine + Ephedrine + proton  (cytosol)
   Genes: BCERE0029_RS05535 or WP_000428762.1

20. S-adenosyl-L-methionine:nogalonic-acid O-methyltransferase
   S-Adenosyl-L-methionine + Nogalonic acid ⇌ S-Adenosyl-L-homocysteine + Nogalonic acid methyl ester  (cytosol)
   Genes: BCERE0029_RS05535 or WP_000428762.1

21. 2,7-dihydroxy-4-methoxyisoflavanone hydro-lyase
   2,7-Dihydroxy-4-methoxyisoflavanone ⇌ Formononetin + Water  (cytosol)
   Genes: WP_000811328.1

22. Deoxylimonate A-ring-lactonohydrolase
   Deoxylimonate + Water ⇌ Deoxylimononic acid D-ring-lactone + proton  (cytosol)
   Genes: BCERE0029_RS08735 or BCERE0029_RS22445

23. Gamma-Coniceine reductase
   gamma-Coniceine + Nicotinamide adenine dinucleotide phosphate - reduced ⇌ Coniine + Nicotinamide adenine dinucleotide phosphate  (cytosol)
   Genes: WP_000259543.1

24. hydroxycinnamoyl-CoA:anthocyanidin 3,5-diglucoside 5-O-glucoside-6-O-hydroxycinnamoyltransferase
   Caffeoyl-CoA + Pelargonidin 3,5-di-beta-D-glucoside ⇌ Coenzyme A + proton + Pelargonidin 3-glucoside 5-caffeoylglucoside  (cytosol)
   Genes: BCERE0029_RS00195

25. hydroxycinnamoyl-CoA:anthocyanidin 3,5-diglucoside 5-O-glucoside-6-O-hydroxycinnamoyltransferase
   Caffeoyl-CoA + Delphinidin 3,5-diglucoside ⇌ Coenzyme A + Delphinidin 3-glucoside 5-caffoyl-glucoside + proton  (cytosol)
   Genes: BCERE0029_RS00195

26. hydroxycinnamoyl-CoA:anthocyanidin 3,5-diglucoside 5-O-glucoside-6-O-hydroxycinnamoyltransferase
   4-coumaroyl-CoA(4-) + Pelargonidin 3,5-di-beta-D-glucoside ⇌ Pelargonidin 3-O-beta-D-glucoside 5-O-(6-coumaroyl-beta-D-glucoside) + Coenzyme A  (cytosol)
   Genes: BCERE0029_RS00195

27. hydroxycinnamoyl-CoA:anthocyanidin 3,5-diglucoside 5-O-glucoside-6-O-hydroxycinnamoyltransferase
   4-coumaroyl-CoA(4-) + Delphinidin 3,5-diglucoside ⇌ Delphinidin 3-O-beta-D-glucoside 5-O-(6-coumaroyl-beta-D-glucoside) + Coenzyme A  (cytosol)
   Genes: BCERE0029_RS00195

28. hydroxycinnamoyl-CoA:anthocyanidin 3,5-diglucoside 5-O-glucoside-6-O-hydroxycinnamoyltransferase
   Caffeoyl-CoA + Cyanin ⇌ Cyanidin 3-glucoside 5-caffeoylglucoside + Coenzyme A + proton  (cytosol)
   Genes: BCERE0029_RS00195

29. hydroxycinnamoyl-CoA:anthocyanidin 3,5-diglucoside 5-O-glucoside-6-O-hydroxycinnamoyltransferase
   4-coumaroyl-CoA(4-) + Cyanin ⇌ Cyanidin 3-O-beta-D-glucoside 5-O-(6-coumaroyl-beta-D-glucoside) + Coenzyme A  (cytosol)
   Genes: BCERE0029_RS00195

30. 2-hydroxy-2,3-dihydrogenistein hydro-lyase (genistein-forming)
   2-Hydroxy-2,3-dihydrogenistein ⇌ Genistein + Water  (cytosol)
   Genes: WP_000811328.1

31. Kievitone-hydrate hydro-lyase
   Kievitone hydrate ⇌ Water + Kievitone  (cytosol)
   Genes: BCERE0029_RS16685

32. (R)-mandelate:NAD+ 2-oxidoreductase
   Nicotinamide adenine dinucleotide + (R)-Mandelate ⇌ Benzoylformate + proton + Nicotinamide adenine dinucleotide - reduced  (cytosol)
   Genes: WP_000591695.1 or WP_000414857.1 or BCERE0029_RS11460 or BCERE0029_RS17580

33. (R)-(+)-Citronellal:NAD+ Oxidoreductase
   Water + Nicotinamide adenine dinucleotide + (R)-(+)-Citronellal ⇌ Citronellate + 2 proton + Nicotinamide adenine dinucleotide - reduced  (cytosol)
   Genes: BCERE0029_RS11460 or BCERE0029_RS17580 or WP_000414857.1 or WP_000591695.1

34. (S)-(-)-Citronellal:NAD+ Oxidoreductase
   Water + Nicotinamide adenine dinucleotide + (S)-3,7-Dimethyloct-6-enal ⇌ Citronellate + 2 proton + Nicotinamide adenine dinucleotide - reduced  (cytosol)
   Genes: BCERE0029_RS17580 or BCERE0029_RS11460 or WP_000414857.1 or WP_000591695.1

35. 2,7,4-trihydroxyisoflavanone hydro-lyase (daidzein-forming)
   2,7,4-Trihydroxyisoflavanone ⇌ Daidzein + Water  (cytosol)
   Genes: WP_000811328.1

36. violaxanthin-neoxanthin isomerase (epoxide-opening)
   Violaxanthin ⇌ Neoxanthin  (cytosol)
   Genes: BCERE0029_RS17435 or BCERE0029_RS12695 or WP_001166449.1 or WP_000134943.1 or BCERE0029_RS11710 or WP_000208293.1 or WP_000038012.1 or WP_000721023.1 or WP_001099565.1 or WP_000745510.1

37. violaxanthin-neoxanthin isomerase (epoxide-opening)
   9-cis-Neoxanthin ⇌ 9-cis-Violaxanthin  (cytosol)
   Genes: BCERE0029_RS12695 or BCERE0029_RS17435 or WP_000134943.1 or WP_001166449.1 or WP_000208293.1 or BCERE0029_RS11710 or WP_000038012.1 or WP_001099565.1 or WP_000721023.1 or WP_000745510.1